Organism: Saccharomyces cerevisiae
Category: Metabolite Pathway / Metabolic

## Description
The biosynthesis of cardiolipin (CL) begins in the endoplasmic reticulum. Glycerone phosphate interacts with an NADPH resulting in the release of NADP and glycerol 3-phosphate. Glycerol 3-phosphate reacts with glycerol-3-phosphate O-acyltransferase resulting in the release of 1-acyl-sn-glycerol 3-phosphate (lysophosphatidic acid or LysoPA). The resulting compound reacts with an acyl-CoA via lysophosphatidate acyltransferase, resulting in the release of a phosphatidic acid (PA or 1,2-diacyl-sn-glycerol 3-phosphate). Phosphatidic acid is transported to the mitochondrial outer membrane. Once in, it gets transported into the mitochondrial inner membrane. The phosphatidic acid reacts with cytidine triphosphate through a phosphatidate cytidyltransferase resulting in the release of a CDP-diacylglycerol (CDP-DG). The resulting compound reacts with a glycerol 3-phosphate through a CDP-diacylglycerol-glycerol-3-phosphate 3-phosphatidyltransferase resulting in the release of cytidine monophosphate and phosphatidylglycerophosphate (PGP). PGP reacts with phosphatidylglycerophosphatase GEP4 resulting in the release of phosphatidylglycerol (PG). PG reacts with a CDP-DG through a cardiolipin synthase resulting in the release of CL and cytidine monophosphate. Cardiolipin remodelling begins with the removal of an acyl chain to form 1-monolysocardiolipin (1-MLCL) via the lipase Cld1p. This is followed by the enzyme Taz1p transferring an acyl chain from a phospholipid (e.g. phosphatidylcholine) to reform cardiolipin.

## Proteins
Glycerol-3-phosphate O-acyltransferase 2 (GPT2, P36148); Glycerol-3-phosphate O-acyltransferase 1 (SCT1, P32784); acyl-CoA:lyso-phospholipid acyltransferase (ALE1, Q08548); Probable 1-acyl-sn-glycerol-3-phosphate acyltransferase (SLC1, P33333); Lipase 4 (TGL4, P36165); Lysophosphatidic acid:oleoyl-CoA acyltransferase 1 (LOA1, Q06508); Lipase 5 (TGL5, Q12043); CDP-diacylglycerol--glycerol-3-phosphate 3-phosphatidyltransferase (PGS1, P25578); Phosphatidate cytidylyltransferase, mitochondrial (TAM41, P53230); Phosphatidylglycerophosphatase GEP4, mitochondrial (GEP4, P38812); Protein UPS1, mitochondrial (UPS1, Q05776); Mitochondrial distribution and morphology protein 34 (MDM34, P53083); Phosphatidate cytidylyltransferase (CDS1, P38221); Mitochondrial distribution and morphology protein 35 (MDM35, O60200); Maintenance of mitochondrial morphology protein 1 (MMM1, P41800); Mitochondrial distribution and morphology protein 10 (MDM10, P18409); Mitochondrial distribution and morphology protein 12 (MDM12, Q92328); Cardiolipin synthase (CMP-forming) (CRD1, Q07560); lipase Cldp1 (CENPK1137D_3078, N1P9W4); transacylase Taz1p (CENPK1137D_1833, N1NWI7)

## Metabolites
(2E)-Hexadecenoyl-CoA; 1-MLCL(0:0/16:0/16:0/16:0); 1-palmitoylglycerol 3-phosphate; 2-MLCL(16:0/16:0/16:0/0:0); CDP-DG(14:0/15:1(11Z)); CDP-DG(16:0/25:1(11Z)); CL(14:0/15:1(11Z)/16:0/25:1(11Z)); Coenzyme A; Cytidine monophosphate; Cytidine triphosphate; Glycerol 3-phosphate; Glycerone phosphate; Hydrogen Ion; NADP; NADPH; PA(14:0/15:1(11Z)); PG(16:0/16:0); PGP(16:0/16:0); Palmityl-CoA; Phosphate; Pyrophosphate; Water

## Reactions and transport
1. Hydrogen Ion + Glycerone phosphate + NADPH => NADP + Glycerol 3-phosphate
2. (2E)-Hexadecenoyl-CoA + Glycerol 3-phosphate => Coenzyme A + 1-palmitoylglycerol 3-phosphate; catalysed by Glycerol-3-phosphate O-acyltransferase (GPT2, SCT1)
3. Palmityl-CoA + 1-palmitoylglycerol 3-phosphate => Coenzyme A + PA(14:0/15:1(11Z)); catalysed by oleoyl-CoA: lysophosphatidate acyltransferase (LOA1, ALE1, TGL4, SLC1, TGL5)
4. Transport: PA(14:0/15:1(11Z)) [Mitochondrial Outer Membrane] => PA(14:0/15:1(11Z)) [Inner Membrane]; transporter: Ups1/Mdm35p heterodimer (UPS1, MDM35)
5. Transport: PA(14:0/15:1(11Z)) [Endoplasmic Reticulum] => PA(14:0/15:1(11Z)) [Mitochondrial Outer Membrane]; transporter: ERMES COMPLEX (MMM1, MDM12, MDM10, MDM34)
6. Cytidine triphosphate + PA(14:0/15:1(11Z)) + Hydrogen Ion => CDP-DG(14:0/15:1(11Z)) + Pyrophosphate; catalysed by Phosphatidate cytidylyltransferase (CDS1, TAM41); EC 2.7.7.41
7. CDP-DG(14:0/15:1(11Z)) + Glycerol 3-phosphate => Cytidine monophosphate + PGP(16:0/16:0) + Hydrogen Ion; catalysed by CDP-diacylglycerol--glycerol-3-phosphate 3-phosphatidyltransferase (PGS1); EC 2.7.8.5
8. Water + PGP(16:0/16:0) => PG(16:0/16:0) + Phosphate; catalysed by Phosphatidylglycerophosphatase GEP4, mitochondrial (GEP4); EC 3.1.3.27
9. PG(16:0/16:0) + CDP-DG(16:0/25:1(11Z)) => Cytidine monophosphate + CL(14:0/15:1(11Z)/16:0/25:1(11Z)) + Hydrogen Ion; catalysed by Cardiolipin synthase (CMP-forming) (CRD1); EC 2.7.8.41
10. CL(14:0/15:1(11Z)/16:0/25:1(11Z)) => CL(14:0/15:1(11Z)/16:0/25:1(11Z)) (the change is not specified)
11. CL(14:0/15:1(11Z)/16:0/25:1(11Z)) => 1-MLCL(0:0/16:0/16:0/16:0); catalysed by lipase Cldp1 (CENPK1137D_3078)
12. 1-MLCL(0:0/16:0/16:0/16:0) => 2-MLCL(16:0/16:0/16:0/0:0)
13. 2-MLCL(16:0/16:0/16:0/0:0) => 2-MLCL(16:0/16:0/16:0/0:0) (the change is not specified)
14. 2-MLCL(16:0/16:0/16:0/0:0) => CL(14:0/15:1(11Z)/16:0/25:1(11Z)); catalysed by transacylase Taz1p (CENPK1137D_1833)

## References
PMID 8196651, PMID 7961476, PMID 15210723, PMID 7476212, PMID 8789261, PMID 9169874, PMID 11544256, PMID 8196765, PMID 24374639, PMID 7608137, PMID 1332308, PMID 8972579, PMID 8203164

Pathway: Cardiolipin Biosynthesis CL(14:0/15:1(11Z)/16:0/25:1(11Z)) (SMP0007968, PW008826)